Vitamin D metabolism in Homo sapiens
Subsystem of blankName (saracardoso/Metabolic_Models), a genome-scale metabolic model of Homo sapiens. It holds 28 reactions and 10 genes.

1. MAR02117, EC 1.14.13.-
   H+ + NADPH + O2 + vitamin D3 => calcidiol + H2O + NADP+  (mitochondria)
   Genes: CYP2E1 or CYP27A1
   Evidence: PMID 7937829 Closed in the default model.

2. MAR02138, EC 1.14.13.126
   calcidiol + H+ + NADPH + O2 => (24R)-24,25-dihydroxycalciol + H2O + NADP+  (mitochondria)
   Genes: CYP24A1
   Evidence: PMID 12466393, 12485911

3. MAR02140, EC 1.14.13.126
   (24R)-24,25-dihydroxycalciol + H+ + NADH + O2 => calcitetrol + H2O + NAD+  (mitochondria)
   Genes: CYP24A1 Closed in the default model.

4. MAR02143, EC 1.14.13.-
   calcitetrol + H+ + NADPH + O2 => 24-oxo-1alpha,25-dihydroxyvitamin D3 + 2 H2O + NADP+  (mitochondria)
   Genes: COQ6 or CYP2E1 or CYP4V2

5. MAR02145, EC 1.14.13.-
   24-oxo-1alpha,25-dihydroxyvitamin D3 + H+ + NADPH + O2 => 24-oxo-1alpha,23,25-trihydroxyvitamin D3 + H2O + NADP+  (mitochondria)
   Genes: COQ6 or CYP2E1 or CYP4V2
   Evidence: PMID 11012668

6. MAR08006
   (24R)-24,25-dihydroxycalciol + H+ + NADPH + O2 => calcitetrol + H2O + NADP+  (mitochondria) Closed in the default model.

7. RE1309M, EC 3.4.24.16
   (24R)-24,25-dihydroxycalciol + H+ + NADH + O2 => 23S,25,26-trihydroxyvitamin D3 + H2O + NAD+  (mitochondria)
   Genes: CYP24A1
   Evidence: PMID 11012668

8. MAR02134, EC 1.14.13.-
   23S,25,26-trihydroxyvitamin D3 + O2 => 25-hydroxyvitamin D3-26,23-lactol + H2O2  (mitochondria)
   Genes: COQ6 or CYP2E1 or CYP4V2
   Evidence: PMID 11012668

9. MAR02136, EC 1.14.13.-
   25-hydroxyvitamin D3-26,23-lactol + O2 => 25-hydroxyvitamin D3-26,23-lactone + H2O2  (mitochondria)
   Genes: COQ6 or CYP2E1 or CYP4V2
   Evidence: PMID 11012668

10. MAR08008
   calcidiol + H+ + NADPH + O2 => calcitriol + H2O + NADP+  (mitochondria)
   Genes: LRP2 and CUBN and CYP27B1 and GC Closed in the default model.

11. MAR02130, EC 1.14.13.-
   23s,25-dihydroxyvitamin D3 + H2O + NADP+ => calcidiol + H+ + NADPH + O2  (mitochondria)
   Genes: COQ6 or CYP2E1 or CYP4V2
   Evidence: PMID 11012668 Closed in the default model.

12. MAR02132, EC 1.14.13.-
   23s,25-dihydroxyvitamin D3 + H+ + NADH + O2 => 23S,25,26-trihydroxyvitamin D3 + H2O + NAD+  (mitochondria)
   Genes: COQ6 or CYP2E1 or CYP4V2
   Evidence: PMID 11012668 Closed in the default model.

13. MAR07996, EC 1.14.13.15
   H+ + NADPH + O2 + vitamin D2 => 25-hydroxyvitamin D2 + H2O + NADP+  (mitochondria)
   Genes: CYP27A1

14. MAR07999, EC 1.14.13.126
   25-hydroxyvitamin D2 + H+ + NADPH + O2 => 24R,25-dihyoxyvitamin D2 + H2O + NADP+  (mitochondria)
   Genes: CYP24A1

15. MAR08004
   25-hydroxyvitamin D2 + H+ + NADPH + O2 => 1-alpha,25-dihydroxyvitamin D2 + H2O + NADP+  (mitochondria)
   Genes: LRP2 and CUBN and CYP27B1 and GC Closed in the default model.

16. MAR08011
   previtamin D3 => provitamin D3  (cytosol) Closed in the default model.

17. MAR02114
   provitamin D3 => vitamin D3  (cytosol)

18. MAR02115, EC 1.14.13.159
   H+ + NADPH + O2 + vitamin D3 => calcidiol + H2O + NADP+  (cytosol)
   Genes: CYP2R1
   Evidence: PMID 15465040, 7937829

19. MAR02118, EC 1.14.13.13
   calcidiol + H+ + NADPH + O2 => calcitriol + H2O + NADP+  (cytosol)
   Genes: LRP2 and CUBN and CYP27B1 and GC
   Evidence: PMID 11856765, 12855575 Closed in the default model.

20. MAR02129, EC 1.14.13.-
   calcidiol + H+ + NADPH + O2 => 23s,25-dihydroxyvitamin D3 + H2O + NADP+  (cytosol)
   Genes: COQ6 or CYP2E1 or CYP4V2
   Evidence: PMID 11012668

21. MAR02131, EC 1.14.13.-
   23s,25-dihydroxyvitamin D3 + H+ + NADH + O2 => 23S,25,26-trihydroxyvitamin D3 + H2O + NAD+  (cytosol)
   Genes: COQ6 or CYP2E1 or CYP4V2
   Evidence: PMID 11012668

22. MAR02133, EC 1.14.13.-
   23S,25,26-trihydroxyvitamin D3 + O2 => 25-hydroxyvitamin D3-26,23-lactol + H2O2  (cytosol)
   Genes: COQ6 or CYP2E1 or CYP4V2
   Evidence: PMID 11012668

23. MAR02135, EC 1.14.13.-
   25-hydroxyvitamin D3-26,23-lactol + O2 => 25-hydroxyvitamin D3-26,23-lactone + H2O2  (cytosol)
   Genes: COQ6 or CYP2E1 or CYP4V2
   Evidence: PMID 11012668

24. MAR02137, EC 1.14.13.126
   calcidiol + H+ + NADPH + O2 => (24R)-24,25-dihydroxycalciol + H2O + NADP+  (cytosol)
   Genes: CYP24A1
   Evidence: PMID 12466393, 12485911

25. MAR02139, EC 1.14.13.126
   (24R)-24,25-dihydroxycalciol + H+ + NADH + O2 => calcitetrol + H2O + NAD+  (cytosol)
   Genes: CYP24A1

26. MAR02142, EC 1.14.13.-
   calcitetrol + H+ + NADPH + O2 => 24-oxo-1alpha,25-dihydroxyvitamin D3 + 2 H2O + NADP+  (cytosol)
   Genes: COQ6 or CYP2E1 or CYP4V2

27. MAR02144, EC 1.14.13.-
   24-oxo-1alpha,25-dihydroxyvitamin D3 + H+ + NADPH + O2 => 24-oxo-1alpha,23,25-trihydroxyvitamin D3 + H2O + NADP+  (cytosol)
   Genes: COQ6 or CYP2E1 or CYP4V2
   Evidence: PMID 11012668

28. MAR08014
   previtamin D3 => vitamin D3  (cytosol) Closed in the default model.

Genes: CYP2R1, CYP2E1, CYP27A1, LRP2, CUBN, CYP27B1, GC, COQ6, CYP4V2, CYP24A1